One subsystem of Model Exported from COBRA Toolbox (emilpaulitz/PCM), a genome-scale metabolic model of an organism or community that the file does not name: 5 reactions and 11 genes.

1. Phosphoglucomutase, EC 5.4.2.2
   beta-D-glucose 6-phosphate <=> Glucose 1-phosphate  (chloroplast)
   Genes: IHE45_16G046000 or lcl_JAFBII010000005.1_prot_KAH7683467.1_2930 or lcl_JAFBII010000016.1_prot_KAH7659676.1_745

2. G1P adenylyltransferase, EC 2.7.7.27
   Adenosine 5-triphosphate + H+, proton + Glucose 1-phosphate => Diphosphate, Pyrophosphate + ADP-Glucose  (chloroplast)
   Genes: (At1g05610 and At1g27680) or (At1g05610 and At2g21590) or (At1g05610 and At4g39210) or (At1g05610 and At5g19220) or (At1g27680 and lcl_JAFBII010000003.1_prot_KAH7689088.1_1151) or (At2g21590 and lcl_JAFBII010000003.1_prot_KAH7689088.1_1151) or (At4g39210 and lcl_JAFBII010000003.1_prot_KAH7689088.1_1151) or (At5g19220 and lcl_JAFBII010000003.1_prot_KAH7689088.1_1151)

3. starch synthase, EC 2.4.1.21
   H2O, water + ADP-Glucose => Adenosine 5-diphosphate + H+, proton + Starch, X+1 glucose units  (chloroplast)
   Genes: IHE45_17G051800 or IHE45_18G070300

4. starch synthase, EC 2.4.1.21
   ADP-Glucose + Starch, X+1 glucose units => Adenosine 5-diphosphate + H+, proton + Starch, X+2 glucose units  (chloroplast)
   Genes: IHE45_17G051800 or IHE45_18G070300

5. starch synthase, EC 2.4.1.21
   ADP-Glucose + Starch, X+2 glucose units => Adenosine 5-diphosphate + H+, proton + Starch, X+3 glucose units  (chloroplast)
   Genes: IHE45_17G051800 or IHE45_18G070300

Genes: IHE45_16G046000, lcl_JAFBII010000005.1_prot_KAH7683467.1_2930, lcl_JAFBII010000016.1_prot_KAH7659676.1_745, At1g05610, At1g27680, At2g21590, At4g39210, At5g19220, lcl_JAFBII010000003.1_prot_KAH7689088.1_1151, IHE45_17G051800, IHE45_18G070300

Subsystem: starch synthesis